A KEGG organism pathway
Organism: Bacteroides faecis (Prokaryotes > Bacteria > Bacteroidota > Bacteroides)
Derived from the reference map by orthology, which does not show that the pathway is active here.
Only part of this genome's gene assignments is listed here. (part 1 of 6)

Reaction sequence 1
(1) Acetyl-[acyl-carrier protein] + Malonyl-[acyl-carrier protein] <=> Acetoacetyl-[acp]. Acetyl-[acyl-carrier protein] + Malonyl-[acyl-carrier protein] <=> Acetoacetyl-[acp] + CO2 + Acyl-carrier protein (R04355, EC 2.3.1.179). Catalysed by 3-oxoacyl-[acyl-carrier-protein] synthase II: fabF (K6V30_05415).
(2) Acetoacetyl-[acp] <=> (3R)-3-Hydroxybutanoyl-[acyl-carrier protein]. (3R)-3-Hydroxybutanoyl-[acyl-carrier protein] + NADP+ <=> Acetoacetyl-[acp] + NADPH + H+ (R04533, EC 1.1.1.100). Catalysed by 3-oxoacyl-[acyl-carrier protein] reductase: fabG (K6V30_07350).
(3) (3R)-3-Hydroxybutanoyl-[acyl-carrier protein] <=> But-2-enoyl-[acyl-carrier protein]. (3R)-3-Hydroxybutanoyl-[acyl-carrier protein] <=> But-2-enoyl-[acyl-carrier protein] + H2O (R04428, EC 4.2.1.59). Catalysed by UDP-3-O-[3-hydroxymyristoyl] N-acetylglucosamine deacetylase / 3-hydroxyacyl-[acyl-carrier-protein] dehydratase: K6V30_09595.
(4) But-2-enoyl-[acyl-carrier protein] <=> Butyryl-[acp]. Butyryl-[acp] + NAD+ <=> But-2-enoyl-[acyl-carrier protein] + NADH + H+ (R04429, EC 1.3.1.9). Catalysed by enoyl-[acyl-carrier protein] reductase I: K6V30_09500; enoyl-[acyl-carrier protein] reductase II: K6V30_21295. Alternatively: Butyryl-[acp] + NADP+ <=> But-2-enoyl-[acyl-carrier protein] + NADPH + H+ (R04430, EC 1.3.1.10). Catalysed by enoyl-[acyl-carrier protein] reductase I: K6V30_09500.
(5) Butyryl-[acp] + Malonyl-[acyl-carrier protein] <=> 3-Oxohexanoyl-[acp]. Butyryl-[acp] + Malonyl-[acyl-carrier protein] <=> 3-Oxohexanoyl-[acp] + CO2 + Acyl-carrier protein (R04952, EC 2.3.1.179). Catalysed by 3-oxoacyl-[acyl-carrier-protein] synthase II: fabF.
(6) 3-Oxohexanoyl-[acp] <=> (3R)-3-Hydroxyhexanoyl-[acyl-carrier protein]. (3R)-3-Hydroxyhexanoyl-[acyl-carrier protein] + NADP+ <=> 3-Oxohexanoyl-[acp] + NADPH + H+ (R04953, EC 1.1.1.100). Catalysed by 3-oxoacyl-[acyl-carrier protein] reductase: fabG.
(7) (3R)-3-Hydroxyhexanoyl-[acyl-carrier protein] <=> trans-Hex-2-enoyl-[acp]. (3R)-3-Hydroxyhexanoyl-[acyl-carrier protein] <=> trans-Hex-2-enoyl-[acp] + H2O (R04954, EC 4.2.1.59). Catalysed by UDP-3-O-[3-hydroxymyristoyl] N-acetylglucosamine deacetylase / 3-hydroxyacyl-[acyl-carrier-protein] dehydratase: K6V30_09595.
(8) trans-Hex-2-enoyl-[acp] <=> Hexanoyl-[acp]. Hexanoyl-[acp] + NAD+ <=> trans-Hex-2-enoyl-[acp] + NADH + H+ (R04955, EC 1.3.1.9). Catalysed by enoyl-[acyl-carrier protein] reductase I: K6V30_09500; enoyl-[acyl-carrier protein] reductase II: K6V30_21295. Alternatively: Hexanoyl-[acp] + NADP+ <=> trans-Hex-2-enoyl-[acp] + NADPH + H+ (R04956, EC 1.3.1.10). Catalysed by enoyl-[acyl-carrier protein] reductase I: K6V30_09500.
(9) Hexanoyl-[acp] + Malonyl-[acyl-carrier protein] <=> 3-Oxooctanoyl-[acp]. Hexanoyl-[acp] + Malonyl-[acyl-carrier protein] <=> 3-Oxooctanoyl-[acp] + CO2 + Acyl-carrier protein (R04957, EC 2.3.1.179). Catalysed by 3-oxoacyl-[acyl-carrier-protein] synthase II: fabF.
(10) 3-Oxooctanoyl-[acp] <=> (3R)-3-Hydroxyoctanoyl-[acyl-carrier protein]. (3R)-3-Hydroxyoctanoyl-[acyl-carrier protein] + NADP+ <=> 3-Oxooctanoyl-[acp] + NADPH + H+ (R04536, EC 1.1.1.100). Catalysed by 3-oxoacyl-[acyl-carrier protein] reductase: fabG.
(11) (3R)-3-Hydroxyoctanoyl-[acyl-carrier protein] <=> trans-Oct-2-enoyl-[acp]. (3R)-3-Hydroxyoctanoyl-[acyl-carrier protein] <=> trans-Oct-2-enoyl-[acp] + H2O (R04537, EC 4.2.1.59). Catalysed by UDP-3-O-[3-hydroxymyristoyl] N-acetylglucosamine deacetylase / 3-hydroxyacyl-[acyl-carrier-protein] dehydratase: K6V30_09595.
(12) trans-Oct-2-enoyl-[acp] <=> Octanoyl-[acp]. Octanoyl-[acp] + NAD+ <=> trans-Oct-2-enoyl-[acp] + NADH + H+ (R04958, EC 1.3.1.9). Catalysed by enoyl-[acyl-carrier protein] reductase I: K6V30_09500; enoyl-[acyl-carrier protein] reductase II: K6V30_21295. Alternatively: Octanoyl-[acp] + NADP+ <=> trans-Oct-2-enoyl-[acp] + NADPH + H+ (R04959, EC 1.3.1.10). Catalysed by enoyl-[acyl-carrier protein] reductase I: K6V30_09500.
(13) Octanoyl-[acp] + Malonyl-[acyl-carrier protein] <=> 3-Oxodecanoyl-[acp]. Octanoyl-[acp] + Malonyl-[acyl-carrier protein] <=> 3-Oxodecanoyl-[acp] + CO2 + Acyl-carrier protein (R04960, EC 2.3.1.179). Catalysed by 3-oxoacyl-[acyl-carrier-protein] synthase II: fabF.
(14) 3-Oxodecanoyl-[acp] <=> (3R)-3-Hydroxydecanoyl-[acyl-carrier protein]. (3R)-3-Hydroxydecanoyl-[acyl-carrier protein] + NADP+ <=> 3-Oxodecanoyl-[acp] + NADPH (R04534, EC 1.1.1.100). Catalysed by 3-oxoacyl-[acyl-carrier protein] reductase: fabG.
(15) (3R)-3-Hydroxydecanoyl-[acyl-carrier protein] <=> trans-Dec-2-enoyl-[acp]. (3R)-3-Hydroxydecanoyl-[acyl-carrier protein] <=> trans-Dec-2-enoyl-[acp] + H2O (R04535, EC 4.2.1.59). Catalysed by UDP-3-O-[3-hydroxymyristoyl] N-acetylglucosamine deacetylase / 3-hydroxyacyl-[acyl-carrier-protein] dehydratase: K6V30_09595.
(16) trans-Dec-2-enoyl-[acp] <=> Decanoyl-[acp]. Decanoyl-[acp] + NAD+ <=> trans-Dec-2-enoyl-[acp] + NADH + H+ (R04961, EC 1.3.1.9). Catalysed by enoyl-[acyl-carrier protein] reductase I: K6V30_09500; enoyl-[acyl-carrier protein] reductase II: K6V30_21295. Alternatively: Decanoyl-[acp] + NADP+ <=> trans-Dec-2-enoyl-[acp] + NADPH + H+ (R04962, EC 1.3.1.10). Catalysed by enoyl-[acyl-carrier protein] reductase I: K6V30_09500.
(17) Decanoyl-[acp] + Malonyl-[acyl-carrier protein] <=> 3-Oxododecanoyl-[acp]. Decanoyl-[acp] + Malonyl-[acyl-carrier protein] <=> 3-Oxododecanoyl-[acp] + CO2 + Acyl-carrier protein (R04963, EC 2.3.1.179). Catalysed by 3-oxoacyl-[acyl-carrier-protein] synthase II: fabF.
(18) 3-Oxododecanoyl-[acp] <=> (3R)-3-Hydroxydodecanoyl-[acyl-carrier protein]. (3R)-3-Hydroxydodecanoyl-[acyl-carrier protein] + NADP+ <=> 3-Oxododecanoyl-[acp] + NADPH + H+ (R04964, EC 1.1.1.100). Catalysed by 3-oxoacyl-[acyl-carrier protein] reductase: fabG.
(19) (3R)-3-Hydroxydodecanoyl-[acyl-carrier protein] <=> trans-Dodec-2-enoyl-[acp]. (3R)-3-Hydroxydodecanoyl-[acyl-carrier protein] <=> trans-Dodec-2-enoyl-[acp] + H2O (R04965, EC 4.2.1.59). Catalysed by UDP-3-O-[3-hydroxymyristoyl] N-acetylglucosamine deacetylase / 3-hydroxyacyl-[acyl-carrier-protein] dehydratase: K6V30_09595.
(20) trans-Dodec-2-enoyl-[acp] <=> Dodecanoyl-[acyl-carrier protein]. Dodecanoyl-[acyl-carrier protein] + NAD+ <=> trans-Dodec-2-enoyl-[acp] + NADH + H+ (R04724, EC 1.3.1.9). Catalysed by enoyl-[acyl-carrier protein] reductase I: K6V30_09500; enoyl-[acyl-carrier protein] reductase II: K6V30_21295. Alternatively: Dodecanoyl-[acyl-carrier protein] + NADP+ <=> trans-Dodec-2-enoyl-[acp] + NADPH + H+ (R04725, EC 1.3.1.10). Catalysed by enoyl-[acyl-carrier protein] reductase I: K6V30_09500.
(21) Dodecanoyl-[acyl-carrier protein] + Malonyl-[acyl-carrier protein] <=> 3-Oxotetradecanoyl-[acp]. Dodecanoyl-[acyl-carrier protein] + Malonyl-[acyl-carrier protein] <=> 3-Oxotetradecanoyl-[acp] + CO2 + Acyl-carrier protein (R04726, EC 2.3.1.179). Catalysed by 3-oxoacyl-[acyl-carrier-protein] synthase II: fabF.
(22) 3-Oxotetradecanoyl-[acp] <=> (3R)-3-Hydroxytetradecanoyl-[acyl-carrier protein]. (3R)-3-Hydroxytetradecanoyl-[acyl-carrier protein] + NADP+ <=> 3-Oxotetradecanoyl-[acp] + NADPH + H+ (R04566, EC 1.1.1.100). Catalysed by 3-oxoacyl-[acyl-carrier protein] reductase: fabG.
(23) (3R)-3-Hydroxytetradecanoyl-[acyl-carrier protein] <=> trans-Tetradec-2-enoyl-[acp]. (3R)-3-Hydroxytetradecanoyl-[acyl-carrier protein] <=> trans-Tetradec-2-enoyl-[acp] + H2O (R04568, EC 4.2.1.59). Catalysed by UDP-3-O-[3-hydroxymyristoyl] N-acetylglucosamine deacetylase / 3-hydroxyacyl-[acyl-carrier-protein] dehydratase: K6V30_09595.
(24) trans-Tetradec-2-enoyl-[acp] <=> Tetradecanoyl-[acp]. Tetradecanoyl-[acp] + NAD+ <=> trans-Tetradec-2-enoyl-[acp] + NADH + H+ (R04966, EC 1.3.1.9). Catalysed by enoyl-[acyl-carrier protein] reductase I: K6V30_09500; enoyl-[acyl-carrier protein] reductase II: K6V30_21295. Alternatively: Tetradecanoyl-[acp] + NADP+ <=> trans-Tetradec-2-enoyl-[acp] + NADPH + H+ (R04967, EC 1.3.1.10). Catalysed by enoyl-[acyl-carrier protein] reductase I: K6V30_09500.
(25) Tetradecanoyl-[acp] + Malonyl-[acyl-carrier protein] <=> 3-Oxohexadecanoyl-[acp]. Tetradecanoyl-[acp] + Malonyl-[acyl-carrier protein] <=> 3-Oxohexadecanoyl-[acp] + CO2 + Acyl-carrier protein (R04968, EC 2.3.1.179). Catalysed by 3-oxoacyl-[acyl-carrier-protein] synthase II: fabF.
(26) 3-Oxohexadecanoyl-[acp] <=> (3R)-3-Hydroxypalmitoyl-[acyl-carrier protein]. (3R)-3-Hydroxypalmitoyl-[acyl-carrier protein] + NADP+ <=> 3-Oxohexadecanoyl-[acp] + NADPH + H+ (R04543, EC 1.1.1.100). Catalysed by 3-oxoacyl-[acyl-carrier protein] reductase: fabG.
(27) (3R)-3-Hydroxypalmitoyl-[acyl-carrier protein] <=> trans-Hexadec-2-enoyl-[acp]. (3R)-3-Hydroxypalmitoyl-[acyl-carrier protein] <=> trans-Hexadec-2-enoyl-[acp] + H2O (R04544, EC 4.2.1.59). Catalysed by UDP-3-O-[3-hydroxymyristoyl] N-acetylglucosamine deacetylase / 3-hydroxyacyl-[acyl-carrier-protein] dehydratase: K6V30_09595.
(28) trans-Hexadec-2-enoyl-[acp] <=> Hexadecanoyl-[acp]. Hexadecanoyl-[acp] + NAD+ <=> trans-Hexadec-2-enoyl-[acp] + NADH + H+ (R04969, EC 1.3.1.9). Catalysed by enoyl-[acyl-carrier protein] reductase I: K6V30_09500; enoyl-[acyl-carrier protein] reductase II: K6V30_21295. Alternatively: Hexadecanoyl-[acp] + NADP+ <=> trans-Hexadec-2-enoyl-[acp] + NADPH + H+ (R04970, EC 1.3.1.10). Catalysed by enoyl-[acyl-carrier protein] reductase I: K6V30_09500.

Reaction sequence 2 (genes listed for only part of it)
(1) GTP <=> Formamidopyrimidine nucleoside triphosphate. GTP + H2O <=> Formamidopyrimidine nucleoside triphosphate (R00428, EC 3.5.4.16). Catalysed by GTP cyclohydrolase IA: folE (K6V30_08100).
(2) Formamidopyrimidine nucleoside triphosphate <=> 2,5-Diaminopyrimidine nucleoside triphosphate. Formamidopyrimidine nucleoside triphosphate + H2O <=> 2,5-Diaminopyrimidine nucleoside triphosphate + Formate (R05046, EC 3.5.4.16). Catalysed by GTP cyclohydrolase IA: folE.
(3) 2,5-Diaminopyrimidine nucleoside triphosphate <=> 2,5-Diamino-6-(5'-triphosphoryl-3',4'-trihydroxy-2'-oxopentyl)-amino-4-oxopyrimidine (R05048, EC 3.5.4.16). Catalysed by GTP cyclohydrolase IA: folE.
(4) 2,5-Diamino-6-(5'-triphosphoryl-3',4'-trihydroxy-2'-oxopentyl)-amino-4-oxopyrimidine <=> 7,8-Dihydroneopterin 3'-triphosphate. 7,8-Dihydroneopterin 3'-triphosphate + H2O <=> 2,5-Diamino-6-(5'-triphosphoryl-3',4'-trihydroxy-2'-oxopentyl)-amino-4-oxopyrimidine (R04639, EC 3.5.4.16). Catalysed by GTP cyclohydrolase IA: folE.
(5) 7,8-Dihydroneopterin 3'-triphosphate <=> Dihydroneopterin phosphate. Reaction R04638.
(6) Dihydroneopterin phosphate <=> 7,8-Dihydroneopterin. Reaction R04621.
  Alternative to steps 5-6: 7,8-Dihydroneopterin 3'-triphosphate <=> 7,8-Dihydroneopterin. 7,8-Dihydroneopterin 3'-triphosphate + 3 H2O <=> 7,8-Dihydroneopterin + 3 Orthophosphate (R04620, EC 3.1.3.1). Catalysed by alkaline phosphatase: K6V30_06915.
(7) 7,8-Dihydroneopterin <=> 6-(Hydroxymethyl)-7,8-dihydropterin. 7,8-Dihydroneopterin <=> Glycolaldehyde + 6-(Hydroxymethyl)-7,8-dihydropterin (R03504, EC 4.1.2.25). Catalysed by 7,8-dihydroneopterin aldolase/epimerase/oxygenase: folB (K6V30_00470).
(8) 6-(Hydroxymethyl)-7,8-dihydropterin <=> 6-Hydroxymethyl-7,8-dihydropterin diphosphate. ATP + 6-(Hydroxymethyl)-7,8-dihydropterin <=> AMP + 6-Hydroxymethyl-7,8-dihydropterin diphosphate (R03503, EC 2.7.6.3). Catalysed by 2-amino-4-hydroxy-6-hydroxymethyldihydropteridine diphosphokinase: folK (K6V30_04645), K6V30_15735.
(9) From the product of step 7: 6-(Hydroxymethyl)-7,8-dihydropterin <=> Dihydropteroate. 6-(Hydroxymethyl)-7,8-dihydropterin + 4-Aminobenzoate <=> Dihydropteroate + H2O (R03066, EC 2.5.1.15). Catalysed by dihydropteroate synthase: folP (K6V30_06705).
(10) From the product of step 8: 6-Hydroxymethyl-7,8-dihydropterin diphosphate <=> Dihydropteroate. 6-Hydroxymethyl-7,8-dihydropterin diphosphate + 4-Aminobenzoate <=> Diphosphate + Dihydropteroate (R03067, EC 2.5.1.15). Catalysed by dihydropteroate synthase: folP.
(11) Dihydropteroate <=> Dihydrofolate. ATP + Dihydropteroate + L-Glutamate <=> ADP + Orthophosphate + Dihydrofolate (R02237, EC 6.3.2.12, 6.3.2.17). Catalysed by dihydrofolate synthase / folylpolyglutamate synthase: K6V30_19810.
(12) Dihydrofolate <=> Tetrahydrofolate. Tetrahydrofolate + NAD+ <=> Dihydrofolate + NADH + H+ (R00936, EC 1.5.1.3). Catalysed by dihydrofolate reductase: K6V30_24640. Alternatively: Tetrahydrofolate + NADP+ <=> Dihydrofolate + NADPH + H+ (R00939, EC 1.5.1.3). Catalysed by dihydrofolate reductase: K6V30_24640.

Reaction sequence 3
(1) beta-D-Glucose 6-phosphate <=> D-Glucono-1,5-lactone 6-phosphate. beta-D-Glucose 6-phosphate + NADP+ <=> D-Glucono-1,5-lactone 6-phosphate + NADPH + H+ (R02736, EC 1.1.1.363, 1.1.1.49). Catalysed by glucose-6-phosphate 1-dehydrogenase: zwf (K6V30_18060). Alternatively: beta-D-Glucose 6-phosphate + NAD+ <=> D-Glucono-1,5-lactone 6-phosphate + NADH + H+ (R10907, EC 1.1.1.363). Catalysed by glucose-6-phosphate 1-dehydrogenase: zwf.
(2) D-Glucono-1,5-lactone 6-phosphate <=> 6-Phospho-D-gluconate. D-Glucono-1,5-lactone 6-phosphate + H2O <=> 6-Phospho-D-gluconate (R02035, EC 3.1.1.31). Catalysed by 6-phosphogluconolactonase: pgl (K6V30_18055); 6-phosphogluconolactonase: K6V30_10520.
(3) 6-Phospho-D-gluconate <=> D-Ribulose 5-phosphate. 6-Phospho-D-gluconate + NADP+ <=> D-Ribulose 5-phosphate + CO2 + NADPH + H+ (R01528, EC 1.1.1.44). Catalysed by 6-phosphogluconate dehydrogenase: gnd (K6V30_18070). Alternatively: 6-Phospho-D-gluconate + NAD+ <=> D-Ribulose 5-phosphate + CO2 + NADH + H+ (R10221, EC 1.1.1.343). Catalysed by 6-phosphogluconate dehydrogenase: gnd.
(4) D-Ribulose 5-phosphate <=> D-Xylulose 5-phosphate (R01529, EC 5.1.3.1). Catalysed by ribulose-phosphate 3-epimerase: rpe (K6V30_08170).
(5) From the product of step 3: D-Ribulose 5-phosphate <=> D-Ribose 5-phosphate. D-Ribose 5-phosphate <=> D-Ribulose 5-phosphate (R01056, EC 5.3.1.6). Catalysed by ribose 5-phosphate isomerase A: rpiA (K6V30_24090); ribose 5-phosphate isomerase B: rpiB (K6V30_14685).
(6) D-Ribose 5-phosphate + D-Xylulose 5-phosphate <=> Sedoheptulose 7-phosphate + D-Glyceraldehyde 3-phosphate. Sedoheptulose 7-phosphate + D-Glyceraldehyde 3-phosphate <=> D-Ribose 5-phosphate + D-Xylulose 5-phosphate (R01641, EC 2.2.1.1). Catalysed by transketolase: K6V30_14690.
(7) Sedoheptulose 7-phosphate + D-Glyceraldehyde 3-phosphate <=> D-Erythrose 4-phosphate + D-Fructose 6-phosphate (R08575, EC 2.2.1.2). Catalysed by transaldolase: fsa (K6V30_21815).
(8) D-Erythrose 4-phosphate + D-Xylulose 5-phosphate <=> D-Fructose 6-phosphate + D-Glyceraldehyde 3-phosphate. D-Fructose 6-phosphate + D-Glyceraldehyde 3-phosphate <=> D-Erythrose 4-phosphate + D-Xylulose 5-phosphate (R01067, EC 2.2.1.1). Catalysed by transketolase: K6V30_14690.
(9) D-Fructose 6-phosphate <=> alpha-D-Glucose 6-phosphate. alpha-D-Glucose 6-phosphate <=> D-Fructose 6-phosphate (R13199, EC 5.3.1.9). Catalysed by glucose-6-phosphate isomerase: K6V30_25025.
(10) alpha-D-Glucose 6-phosphate <=> beta-D-Glucose 6-phosphate (R02739, EC 5.3.1.9). Catalysed by glucose-6-phosphate isomerase: K6V30_25025.

Reaction sequence 4
(1) Pyruvate <=> (S)-2-Acetolactate. (S)-2-Acetolactate + CO2 <=> 2 Pyruvate (R00226, EC 2.2.1.6). Catalysed by acetolactate synthase I/II/III large subunit: ilvB (K6V30_24785); acetolactate synthase I/III small subunit: ilvN (K6V30_24780).
(2) (S)-2-Acetolactate <=> 3-Hydroxy-3-methyl-2-oxobutanoic acid (R05071, EC 1.1.1.86). Catalysed by ketol-acid reductoisomerase: ilvC (K6V30_24765).
(3) 3-Hydroxy-3-methyl-2-oxobutanoic acid => (R)-2,3-Dihydroxy-3-methylbutanoate. (R)-2,3-Dihydroxy-3-methylbutanoate + NADP+ <=> 3-Hydroxy-3-methyl-2-oxobutanoic acid + NADPH + H+ (R04440, EC 1.1.1.86). Catalysed by ketol-acid reductoisomerase: ilvC.
  Alternative to steps 2-3: (S)-2-Acetolactate => (R)-2,3-Dihydroxy-3-methylbutanoate. (R)-2,3-Dihydroxy-3-methylbutanoate + NADP+ <=> (S)-2-Acetolactate + NADPH + H+ (R04439, EC 1.1.1.86). Catalysed by ketol-acid reductoisomerase: ilvC.
(4) (R)-2,3-Dihydroxy-3-methylbutanoate <=> 3-Methyl-2-oxobutanoic acid. (R)-2,3-Dihydroxy-3-methylbutanoate <=> 3-Methyl-2-oxobutanoic acid + H2O (R04441, EC 4.2.1.9). Catalysed by dihydroxy-acid dehydratase: ilvD (K6V30_24790).
(5) 3-Methyl-2-oxobutanoic acid <=> L-Valine. L-Valine + 2-Oxoglutarate <=> 3-Methyl-2-oxobutanoic acid + L-Glutamate (R01214, EC 2.6.1.42). Catalysed by branched-chain amino acid aminotransferase: K6V30_07905.
(6) New starting compound: 2-Oxobutanoate <=> (S)-2-Aceto-2-hydroxybutanoate. Pyruvate + 2-Oxobutanoate <=> (S)-2-Aceto-2-hydroxybutanoate + CO2 (R08648, EC 2.2.1.6). Catalysed by acetolactate synthase I/II/III large subunit: ilvB; acetolactate synthase I/III small subunit: ilvN.
(7) (S)-2-Aceto-2-hydroxybutanoate <=> (R)-3-Hydroxy-3-methyl-2-oxopentanoate (R05069, EC 1.1.1.86). Catalysed by ketol-acid reductoisomerase: ilvC.
(8) (R)-3-Hydroxy-3-methyl-2-oxopentanoate => (R)-2,3-Dihydroxy-3-methylpentanoate. (R)-2,3-Dihydroxy-3-methylpentanoate + NADP+ <=> (R)-3-Hydroxy-3-methyl-2-oxopentanoate + NADPH + H+ (R05068, EC 1.1.1.86). Catalysed by ketol-acid reductoisomerase: ilvC.
(9) (R)-2,3-Dihydroxy-3-methylpentanoate <=> (S)-3-Methyl-2-oxopentanoic acid. (R)-2,3-Dihydroxy-3-methylpentanoate <=> (S)-3-Methyl-2-oxopentanoic acid + H2O (R05070, EC 4.2.1.9). Catalysed by dihydroxy-acid dehydratase: ilvD.
(10) (S)-3-Methyl-2-oxopentanoic acid <=> L-Isoleucine. L-Isoleucine + 2-Oxoglutarate <=> (S)-3-Methyl-2-oxopentanoic acid + L-Glutamate (R02199, EC 2.6.1.42). Catalysed by branched-chain amino acid aminotransferase: K6V30_07905.

Reaction sequence 5
(1) 5-Phospho-alpha-D-ribose 1-diphosphate <=> 1-(5-Phospho-D-ribosyl)-ATP. 1-(5-Phospho-D-ribosyl)-ATP + Diphosphate <=> ATP + 5-Phospho-alpha-D-ribose 1-diphosphate (R01071, EC 2.4.2.17). Catalysed by ATP phosphoribosyltransferase: hisG (K6V30_14055).
(2) 1-(5-Phospho-D-ribosyl)-ATP <=> Phosphoribosyl-AMP. 1-(5-Phospho-D-ribosyl)-ATP + H2O <=> Phosphoribosyl-AMP + Diphosphate (R04035, EC 3.6.1.31). Catalysed by phosphoribosyl-AMP cyclohydrolase / phosphoribosyl-ATP pyrophosphohydrolase: K6V30_20040.
(3) Phosphoribosyl-AMP <=> 5-(5-Phospho-D-ribosylaminoformimino)-1-(5-phosphoribosyl)-imidazole-4-carboxamide. Phosphoribosyl-AMP + H2O <=> 5-(5-Phospho-D-ribosylaminoformimino)-1-(5-phosphoribosyl)-imidazole-4-carboxamide (R04037, EC 3.5.4.19). Catalysed by phosphoribosyl-AMP cyclohydrolase / phosphoribosyl-ATP pyrophosphohydrolase: K6V30_20040.
(4) 5-(5-Phospho-D-ribosylaminoformimino)-1-(5-phosphoribosyl)-imidazole-4-carboxamide <=> N-(5'-Phospho-D-1'-ribulosylformimino)-5-amino-1-(5''-phospho-D-ribosyl)-4-imidazolecarboxamide (R04640, EC 5.3.1.16). Catalysed by phosphoribosylformimino-5-aminoimidazole carboxamide ribotide isomerase: hisA (K6V30_20050).
(5) N-(5'-Phospho-D-1'-ribulosylformimino)-5-amino-1-(5''-phospho-D-ribosyl)-4-imidazolecarboxamide <=> D-erythro-1-(Imidazol-4-yl)glycerol 3-phosphate. N-(5'-Phospho-D-1'-ribulosylformimino)-5-amino-1-(5''-phospho-D-ribosyl)-4-imidazolecarboxamide + L-Glutamine <=> D-erythro-1-(Imidazol-4-yl)glycerol 3-phosphate + 1-(5'-Phosphoribosyl)-5-amino-4-imidazolecarboxamide + L-Glutamate (R04558, EC 4.3.2.10). Catalysed by imidazole glycerol-phosphate synthase subunit HisF: hisF (K6V30_20045); imidazole glycerol-phosphate synthase subunit HisH: hisH (K6V30_20055).
(6) D-erythro-1-(Imidazol-4-yl)glycerol 3-phosphate <=> 3-(Imidazol-4-yl)-2-oxopropyl phosphate. D-erythro-1-(Imidazol-4-yl)glycerol 3-phosphate <=> 3-(Imidazol-4-yl)-2-oxopropyl phosphate + H2O (R03457, EC 4.2.1.19). Catalysed by imidazoleglycerol-phosphate dehydratase / histidinol-phosphatase: hisB (K6V30_14070).
(7) 3-(Imidazol-4-yl)-2-oxopropyl phosphate <=> L-Histidinol phosphate. L-Histidinol phosphate + 2-Oxoglutarate <=> 3-(Imidazol-4-yl)-2-oxopropyl phosphate + L-Glutamate (R03243, EC 2.6.1.9). Catalysed by histidinol-phosphate aminotransferase: hisC (K6V30_14065).
(8) L-Histidinol phosphate <=> L-Histidinol. L-Histidinol phosphate + H2O <=> L-Histidinol + Orthophosphate (R03013, EC 3.1.3.15). Catalysed by imidazoleglycerol-phosphate dehydratase / histidinol-phosphatase: hisB; histidinol-phosphatase (PHP family): K6V30_09860, K6V30_20620.
(9) L-Histidinol <=> L-Histidinal. L-Histidinol + NAD+ <=> L-Histidinal + NADH + H+ (R03012, EC 1.1.1.23). Catalysed by histidinol dehydrogenase: hisD (K6V30_14060).
(10) L-Histidinal <=> L-Histidine. L-Histidinal + H2O + NAD+ <=> L-Histidine + NADH + H+ (R01163, EC 1.1.1.23). Catalysed by histidinol dehydrogenase: hisD.

Reaction sequence 6
(1) alpha-D-Glucose <=> alpha-D-Glucose 6-phosphate. ATP + alpha-D-Glucose <=> ADP + alpha-D-Glucose 6-phosphate (R01786, EC 2.7.1.1, 2.7.1.2). Catalysed by hexokinase: K6V30_01785; glucokinase: K6V30_01890, K6V30_11655.
(2) alpha-D-Glucose 6-phosphate <=> D-Fructose 6-phosphate. Reaction R13199 (K6V30_25025), as in step 9 of reaction sequence 3.
(3) D-Fructose 6-phosphate <=> D-Fructose 1,6-bisphosphate. ATP + D-Fructose 6-phosphate <=> ADP + D-Fructose 1,6-bisphosphate (R00756, EC 2.7.1.11). Catalysed by 6-phosphofructokinase 1: pfkA (K6V30_24715); ATP-dependent phosphofructokinase / diphosphate-dependent phosphofructokinase: K6V30_05405.
(4) D-Fructose 1,6-bisphosphate <=> Glycerone phosphate + D-Glyceraldehyde 3-phosphate (R01068, EC 4.1.2.13). Catalysed by fructose-bisphosphate aldolase, class II: K6V30_21995; fructose-bisphosphate aldolase, class I: K6V30_21820.
(5) Glycerone phosphate <=> D-Glyceraldehyde 3-phosphate. D-Glyceraldehyde 3-phosphate <=> Glycerone phosphate (R01015, EC 5.3.1.1). Catalysed by triosephosphate isomerase (TIM): tpiA (K6V30_08090).
(6) D-Glyceraldehyde 3-phosphate <=> 3-Phospho-D-glyceroyl phosphate. D-Glyceraldehyde 3-phosphate + Orthophosphate + NAD+ <=> 3-Phospho-D-glyceroyl phosphate + NADH + H+ (R01061, EC 1.2.1.12). Catalysed by glyceraldehyde 3-phosphate dehydrogenase (phosphorylating): gap (K6V30_09890).
(7) 3-Phospho-D-glyceroyl phosphate <=> 3-Phospho-D-glycerate. ATP + 3-Phospho-D-glycerate <=> ADP + 3-Phospho-D-glyceroyl phosphate (R01512, EC 2.7.2.3). Catalysed by phosphoglycerate kinase: K6V30_21895.
(8) 3-Phospho-D-glycerate <=> 2-Phospho-D-glycerate. 2-Phospho-D-glycerate <=> 3-Phospho-D-glycerate (R01518, EC 5.4.2.11, 5.4.2.12). Catalysed by 2,3-bisphosphoglycerate-dependent phosphoglycerate mutase: gpmA (K6V30_21825); 2,3-bisphosphoglycerate-independent phosphoglycerate mutase: gpmI (K6V30_05705); 2,3-bisphosphoglycerate-independent phosphoglycerate mutase: K6V30_01610.
(9) 2-Phospho-D-glycerate <=> Phosphoenolpyruvate. 2-Phospho-D-glycerate <=> Phosphoenolpyruvate + H2O (R00658, EC 4.2.1.11). Catalysed by enolase 1/2/3: eno (K6V30_11370).
(10) Phosphoenolpyruvate <=> Pyruvate. ATP + Pyruvate <=> ADP + Phosphoenolpyruvate (R00200, EC 2.7.1.40). Catalysed by pyruvate kinase: pyk (K6V30_03295).

Reaction sequence 7
(1) GTP <=> 2,5-Diamino-6-(5-phospho-D-ribosylamino)pyrimidin-4(3H)-one. GTP + 4 H2O <=> Formate + 2,5-Diamino-6-(5-phospho-D-ribosylamino)pyrimidin-4(3H)-one + 2 Orthophosphate (R00425, EC 3.5.4.25). Catalysed by 3,4-dihydroxy 2-butanone 4-phosphate synthase / GTP cyclohydrolase II: K6V30_01685.
(2) 2,5-Diamino-6-(5-phospho-D-ribosylamino)pyrimidin-4(3H)-one <=> 5-Amino-6-(5'-phosphoribosylamino)uracil. 2,5-Diamino-6-(5-phospho-D-ribosylamino)pyrimidin-4(3H)-one + H2O <=> 5-Amino-6-(5'-phosphoribosylamino)uracil + Ammonia (R03459, EC 3.5.4.26). Catalysed by diaminohydroxyphosphoribosylaminopyrimidine deaminase / 5-amino-6-(5-phosphoribosylamino)uracil reductase: ribD (K6V30_07020).
(3) 5-Amino-6-(5'-phosphoribosylamino)uracil <=> 5-Amino-6-(5'-phospho-D-ribitylamino)uracil. 5-Amino-6-(5'-phospho-D-ribitylamino)uracil + NADP+ <=> 5-Amino-6-(5'-phosphoribosylamino)uracil + NADPH + H+ (R03458, EC 1.1.1.193). Catalysed by diaminohydroxyphosphoribosylaminopyrimidine deaminase / 5-amino-6-(5-phosphoribosylamino)uracil reductase: ribD.
(4) 5-Amino-6-(5'-phospho-D-ribitylamino)uracil <=> 5-Amino-6-(1-D-ribitylamino)uracil. 5-Amino-6-(5'-phospho-D-ribitylamino)uracil + H2O <=> 5-Amino-6-(1-D-ribitylamino)uracil + Orthophosphate (R07280, EC 3.1.3.104). Catalysed by 5-amino-6-(5-phospho-D-ribitylamino)uracil phosphatase: K6V30_15835.
(5) New starting compound: D-Ribulose 5-phosphate <=> L-3,4-Dihydroxybutan-2-one 4-phosphate. D-Ribulose 5-phosphate <=> L-3,4-Dihydroxybutan-2-one 4-phosphate + Formate (R07281, EC 4.1.99.12). Catalysed by 3,4-dihydroxy 2-butanone 4-phosphate synthase / GTP cyclohydrolase II: K6V30_01685.
(6) 5-Amino-6-(1-D-ribitylamino)uracil + L-3,4-Dihydroxybutan-2-one 4-phosphate <=> 6,7-Dimethyl-8-(D-ribityl)lumazine. 5-Amino-6-(1-D-ribitylamino)uracil + L-3,4-Dihydroxybutan-2-one 4-phosphate <=> 6,7-Dimethyl-8-(D-ribityl)lumazine + 2 H2O + Orthophosphate (R04457, EC 2.5.1.78). Catalysed by 6,7-dimethyl-8-ribityllumazine synthase: ribH (K6V30_09840).
(7) 6,7-Dimethyl-8-(D-ribityl)lumazine <=> Riboflavin. 2 6,7-Dimethyl-8-(D-ribityl)lumazine <=> Riboflavin + 5-Amino-6-(1-D-ribitylamino)uracil (R00066, EC 2.5.1.9). Catalysed by riboflavin synthase: K6V30_19730.
(8) Riboflavin <=> FMN. ATP + Riboflavin <=> ADP + FMN (R00549, EC 2.7.1.26). Catalysed by riboflavin kinase / FMN adenylyltransferase: K6V30_02095.
(9) FMN <=> FAD. ATP + FMN <=> Diphosphate + FAD (R00161, EC 2.7.7.2). Catalysed by riboflavin kinase / FMN adenylyltransferase: K6V30_02095.

Reaction sequence 8
(1) L-Aspartate <=> 4-Phospho-L-aspartate. ATP + L-Aspartate <=> ADP + 4-Phospho-L-aspartate (R00480, EC 2.7.2.4). Catalysed by aspartate kinase: K6V30_01795, K6V30_20030; bifunctional aspartokinase / homoserine dehydrogenase 1: thrA (K6V30_01615).
(2) 4-Phospho-L-aspartate <=> L-Aspartate 4-semialdehyde. L-Aspartate 4-semialdehyde + Orthophosphate + NADP+ <=> 4-Phospho-L-aspartate + NADPH + H+ (R02291, EC 1.2.1.11). Catalysed by aspartate-semialdehyde dehydrogenase: K6V30_06660.
(3) L-Aspartate 4-semialdehyde <=> (2S,4S)-4-Hydroxy-2,3,4,5-tetrahydrodipicolinate. L-Aspartate 4-semialdehyde + Pyruvate <=> (2S,4S)-4-Hydroxy-2,3,4,5-tetrahydrodipicolinate + H2O (R10147, EC 4.3.3.7). Catalysed by 4-hydroxy-tetrahydrodipicolinate synthase: K6V30_03070, dapA (K6V30_16145).
(4) (2S,4S)-4-Hydroxy-2,3,4,5-tetrahydrodipicolinate <=> 2,3,4,5-Tetrahydrodipicolinate. 2,3,4,5-Tetrahydrodipicolinate + NAD+ + H2O <=> (2S,4S)-4-Hydroxy-2,3,4,5-tetrahydrodipicolinate + NADH + H+ (R04198, EC 1.17.1.8). Catalysed by 4-hydroxy-tetrahydrodipicolinate reductase: dapB (K6V30_05190). Alternatively: 2,3,4,5-Tetrahydrodipicolinate + NADP+ + H2O <=> (2S,4S)-4-Hydroxy-2,3,4,5-tetrahydrodipicolinate + NADPH + H+ (R04199, EC 1.17.1.8). Catalysed by 4-hydroxy-tetrahydrodipicolinate reductase: dapB.
(5) 2,3,4,5-Tetrahydrodipicolinate <=> LL-2,6-Diaminoheptanedioate. LL-2,6-Diaminoheptanedioate + 2-Oxoglutarate <=> 2,3,4,5-Tetrahydrodipicolinate + L-Glutamate + H2O (R07613, EC 2.6.1.83). Catalysed by LL-diaminopimelate aminotransferase: K6V30_08120, K6V30_19050.
(6) LL-2,6-Diaminoheptanedioate <=> meso-2,6-Diaminoheptanedioate (R02735, EC 5.1.1.7). Catalysed by diaminopimelate epimerase: dapF (K6V30_19045).
(7) meso-2,6-Diaminoheptanedioate <=> L-Lysine. meso-2,6-Diaminoheptanedioate <=> L-Lysine + CO2 (R00451, EC 4.1.1.20). Catalysed by diaminopimelate decarboxylase: K6V30_19850, lysA (K6V30_20025).

Reaction sequence 9
(1) L-Glutamine <=> Carbamoyl phosphate. 2 ATP + L-Glutamine + HCO3- + H2O <=> 2 ADP + Orthophosphate + L-Glutamate + Carbamoyl phosphate (R00575, EC 6.3.5.5). Catalysed by carbamoyl-phosphate synthase large subunit: carB (K6V30_07775), carB (K6V30_18995); carbamoyl-phosphate synthase small subunit: carA (K6V30_19000).
(2) Carbamoyl phosphate <=> N-Carbamoyl-L-aspartate. Carbamoyl phosphate + L-Aspartate <=> Orthophosphate + N-Carbamoyl-L-aspartate (R01397, EC 2.1.3.2). Catalysed by aspartate carbamoyltransferase catalytic subunit: pyrB (K6V30_15725); aspartate carbamoyltransferase regulatory subunit: pyrI (K6V30_15720).
(3) N-Carbamoyl-L-aspartate <=> (S)-Dihydroorotate. (S)-Dihydroorotate + H2O <=> N-Carbamoyl-L-aspartate (R01993, EC 3.5.2.3). Catalysed by dihydroorotase: K6V30_14235.
(4) (S)-Dihydroorotate <=> Orotate. (S)-Dihydroorotate + Fumarate <=> Orotate + Succinate (R01867, EC 1.3.98.1). Catalysed by dihydroorotate dehydrogenase (fumarate): K6V30_19800. Alternatively: (S)-Dihydroorotate + Quinone <=> Orotate + Hydroquinone (R01868, EC 1.3.5.2). Catalysed by dihydroorotate dehydrogenase: K6V30_17260. Alternatively: (S)-Dihydroorotate + NAD+ <=> Orotate + H+ + NADH (R01869, EC 1.3.1.14). Catalysed by dihydroorotate dehydrogenase (NAD+) catalytic subunit: K6V30_16160.
(5) Orotate + 5-Phospho-alpha-D-ribose 1-diphosphate <=> Orotidine 5'-phosphate. Orotidine 5'-phosphate + Diphosphate <=> Orotate + 5-Phospho-alpha-D-ribose 1-diphosphate (R01870, EC 2.4.2.10). Catalysed by orotate phosphoribosyltransferase: pyrE (K6V30_07035).
(6) Orotidine 5'-phosphate <=> UMP. Orotidine 5'-phosphate <=> UMP + CO2 (R00965, EC 4.1.1.23). Catalysed by orotidine-5'-phosphate decarboxylase: pyrF (K6V30_09610).

Reaction sequence 10
(1) Oxaloacetate <=> Phosphoenolpyruvate. ATP + Oxaloacetate <=> ADP + Phosphoenolpyruvate + CO2 (R00341, EC 4.1.1.49). Catalysed by phosphoenolpyruvate carboxykinase (ATP): pckA (K6V30_02905).
(2) Phosphoenolpyruvate <=> 2-Phospho-D-glycerate. Reaction R00658 (eno), as in step 9 of reaction sequence 6.
(3) 2-Phospho-D-glycerate <=> 3-Phospho-D-glycerate. Reaction R01518 (gpmA, gpmI, K6V30_01610), as in step 8 of reaction sequence 6.
(4) 3-Phospho-D-glycerate <=> 3-Phospho-D-glyceroyl phosphate. Reaction R01512 (K6V30_21895), as in step 7 of reaction sequence 6.
(5) 3-Phospho-D-glyceroyl phosphate <=> D-Glyceraldehyde 3-phosphate. Reaction R01061 (gap), as in step 6 of reaction sequence 6.
(6) D-Glyceraldehyde 3-phosphate <=> Glycerone phosphate. Reaction R01015 (tpiA), as in step 5 of reaction sequence 6.
(7) Glycerone phosphate + D-Glyceraldehyde 3-phosphate <=> D-Fructose 1,6-bisphosphate. Reaction R01068 (K6V30_21995, K6V30_21820), as in step 4 of reaction sequence 6.
(8) D-Fructose 1,6-bisphosphate <=> D-Fructose 6-phosphate. D-Fructose 1,6-bisphosphate + H2O <=> D-Fructose 6-phosphate + Orthophosphate (R00762, EC 3.1.3.11). Catalysed by fructose-1,6-bisphosphatase III: K6V30_18105.

This pathway is Metabolic pathways - Bacteroides faecis.
KEGG pathway bfe01100
Class: Pathway map
